Glycolysis / Gluconeogenesis in an organism or community that the file does not name
Subsystem of BovataMiyake (maureencarey/paradigm), a genome-scale metabolic model of an organism or community that the file does not name. It holds 22 reactions and 19 genes.
The model file names no subsystems; reactions are grouped by the subsystem or pathway that their identifiers have in BiGG, VMH, KEGG or MetaCyc, so a group may be only a fragment of its pathway.

1. Glucokinase/hexokinase (glc-A), EC 2.7.1.2, 2.7.1.1
   Alpha-D-glucose + ATP → ADP + Alpha-D-glucose 6 phosphate + H+  (cytosol)
   Genes: BOVATA_041300-t37_1-p1
   Rhea 36497, 36498; KEGG R01786; MetaNetX MNXR100284

2. Glucose-6-phosphate isomerase, EC 5.1.3.15, 5.3.1.9
   Alpha-D-glucose 6 phosphate → Beta D glucose 6 phosphate  (cytosol)
   Genes: BOVATA_014240-t37_1-p1
   Rhea 16251, 16252; KEGG R02739; MetaNetX MNXR99911

3. Glucose 6 phosphate isomerase, EC 5.3.1.9
   Beta D glucose 6 phosphate → D-Fructose 6-phosphate  (cytosol)
   Genes: BOVATA_014240-t37_1-p1
   KEGG R03321; MetaNetX MNXR99910

4. Phosphofructokinase, EC 2.7.1.11
   ATP + D-Fructose 6-phosphate → ADP + D-Fructose 1,6-bisphosphate + H+  (cytosol)
   Genes: BOVATA_022200-t37_1-p1
   Rhea 16111, 16112; MetaNetX MNXR102507

5. Fructose-bisphosphate aldolase, EC 4.1.2.13
   D-Fructose 1,6-bisphosphate → Dihydroxyacetone phosphate + Glyceraldehyde 3-phosphate  (cytosol)
   Genes: BOVATA_036120-t37_1-p1
   Rhea 14731, 14729; KEGG R01068; MetaNetX MNXR99459

6. Triose-phosphate isomerase, EC 5.3.1.1
   Dihydroxyacetone phosphate → Glyceraldehyde 3-phosphate  (cytosol)
   Genes: BOVATA_020950-t37_1-p1 or BOVATA_033200-t37_1-p1
   Rhea 18586, 18588; KEGG R01015; MetaNetX MNXR104918

7. Glyceraldehyde-3-phosphate dehydrogenase, EC 1.2.1.12, 1.2.1.59
   Glyceraldehyde 3-phosphate + NAD+ + Phosphate → 3-Phospho-D-glyceroyl phosphate + H+ + NADH  (cytosol)
   Genes: BOVATA_031780-t37_1-p1
   Rhea 10301, 10302; KEGG R01061; MetaNetX MNXR100040

8. Acylphosphatase, EC 3.6.1.7
   3-Phospho-D-glyceroyl phosphate + H2O → 3-Phospho-D-glycerate + H+ + Phosphate  (cytosol)
   Genes: BOVATA_016530-t37_1-p1
   KEGG R01515; MetaNetX MNXR95410

9. Phosphoglycerate kinase, EC 2.7.2.3
   3-Phospho-D-glycerate + ATP → 3-Phospho-D-glyceroyl phosphate + ADP  (cytosol)
   Genes: BOVATA_020950-t37_1-p1
   Rhea 14804, 14801; KEGG R01512; MetaNetX MNXR102538

10. Phosphofructokinase (ppi-dependent, EC 2.7.1.90
   D-Fructose 6-phosphate + Diphosphate → D-Fructose 1,6-bisphosphate + H+ + Phosphate  (cytosol)
   Genes: BOVATA_022200-t37_1-p1
   Rhea 13615, 13616; MetaNetX MNXR102512

11. Glucose-6-phosphate isomerase (g6p-B), EC 5.3.1.9
   Beta D glucose 6 phosphate → Beta-D-Fructose 6-phosphate  (cytosol)
   Genes: BOVATA_014240-t37_1-p1
   KEGG R03321; MetaNetX MNXR99910

12. Glucose-6-phosphate isomerase (g6p-A), EC 5.3.1.9
   Alpha-D-glucose 6 phosphate → Beta-D-Fructose 6-phosphate  (cytosol)
   Genes: BOVATA_014240-t37_1-p1
   KEGG R02740; MetaNetX MNXR102536

13. Enolase, EC 4.2.1.11
   D-Glycerate 2-phosphate → H2O + Phosphoenolpyruvate  (cytosol)
   Genes: BOVATA_002600-t37_1-p1
   Rhea 10167, 10164; KEGG R00658; MetaNetX MNXR97932

14. Pyruvate kinase, EC 2.7.1.40
   ADP + H+ + Phosphoenolpyruvate → ATP + Pyruvate  (cytosol)
   Genes: BOVATA_003710-t37_1-p1 or BOVATA_024250-t37_1-p1 or BOVATA_030160-t37_1-p1
   Rhea 18160, 18157; KEGG R00200; MetaNetX MNXR103371

15. Pyruvate dehydrogenase, EC 1.2.4.1, 1.8.1.4, 1.2.1.51, 2.3.1.12
   CoA + NAD+ + Pyruvate → Acetyl-CoA + CO2 + NADH  (cytosol)
   Genes: (BOVATA_002260-t37_1-p1 and BOVATA_020840-t37_1-p1 and BOVATA_033290-t37_1-p1 and BOVATA_038160-t37_1-p1) or (BOVATA_020840-t37_1-p1 and BOVATA_033290-t37_1-p1 and BOVATA_038160-t37_1-p1) or (BOVATA_020840-t37_1-p1 and BOVATA_033290-t37_1-p1) or (BOVATA_033290-t37_1-p1 and BOVATA_038160-t37_1-p1) or BOVATA_002260-t37_1-p1
   Rhea 28042, 28044; KEGG R00209; MetaNetX MNXR102425

16. Hexokinase (D-glucose:ATP), EC 2.7.1.2, 2.7.1.1
   ATP + D-Glucose → ADP + D-Glucose 6-phosphate + H+  (cytosol)
   Genes: BOVATA_041300-t37_1-p1
   Rhea 17827, 17826; KEGG R00299; MetaNetX MNXR100612

17. Glucose-6-phosphate isomerase, EC 5.3.1.9
   D-Glucose 6-phosphate → D-Fructose 6-phosphate  (cytosol)
   Genes: BOVATA_014240-t37_1-p1
   MetaNetX MNXR102535

18. Phosphoglycerate mutase, EC 5.4.2.11, 5.4.2.12, 5.4.2.1
   D-Glycerate 2-phosphate → 3-Phospho-D-glycerate  (cytosol)
   Genes: BOVATA_002700-t37_1-p1
   Rhea 15904, 15903; KEGG R01518; MetaNetX MNXR102547

19. Glucokinase, EC 2.7.1.2
   ATP + D-Glucose → ADP + Beta D glucose 6 phosphate + H+  (cytosol)
   Genes: BOVATA_041300-t37_1-p1
   MetaNetX MNXR100283

20. Glucose-1-phosphate adenylyltransferase, EC 2.7.7.27
   ATP + D-Glucose 1-phosphate + H+ → ADPglucose + Diphosphate  (cytosol)
   Genes: BOVATA_022810-t37_1-p1
   Rhea 12122, 12123; KEGG R00948; MetaNetX MNXR100243

21. Phosphoenolpyruvate carboxykinase (GTP), EC 4.1.1.32
   GTP + Oxaloacetate → CO2 + GDP + Phosphoenolpyruvate  (cytosol)
   Genes: BOVATA_027030-t37_1-p1
   Rhea 10391, 10389; KEGG R00431; MetaNetX MNXR102487

22. Glycine-cleavage complex, EC 1.8.1.4
   Dihydrolipolprotein + NAD+ → H+ + Lipoylprotein + NADH  (cytosol)
   Genes: BOVATA_038160-t37_1-p1
   KEGG R03815; MetaNetX MNXR100069

Genes: BOVATA_036120-t37_1-p1, BOVATA_022200-t37_1-p1, BOVATA_003710-t37_1-p1, BOVATA_024250-t37_1-p1, BOVATA_030160-t37_1-p1, BOVATA_020950-t37_1-p1, BOVATA_033200-t37_1-p1, BOVATA_014240-t37_1-p1, BOVATA_041300-t37_1-p1, BOVATA_002600-t37_1-p1, BOVATA_031780-t37_1-p1, BOVATA_002700-t37_1-p1, BOVATA_016530-t37_1-p1, BOVATA_022810-t37_1-p1, BOVATA_027030-t37_1-p1, BOVATA_002260-t37_1-p1, BOVATA_020840-t37_1-p1, BOVATA_033290-t37_1-p1, BOVATA_038160-t37_1-p1